Pseudomonas_aeruginosa_X9820_SEED_model (liaochen1988/Source_code_for_Pseudomonas_Metabolomics_Paper): Synthesis and degradation of ketone bodies
Organism: Pseudomonas aeruginosa
3 reactions and 4 genes.
The model file names no subsystems; reactions are grouped by the subsystem or pathway that their identifiers have in BiGG, VMH, KEGG or MetaCyc, so a group may be only a fragment of its pathway.

1. 3 Hydroxybutanoate NAD oxidoreductase (rxn00992_c0), EC 1.1.1.30
   NAD + (R)-3-Hydroxybutanoate ⇌ NADH + H+ + Acetoacetate  (cytosol_0)
   Genes: fig|287.6627.peg.3236

2. succinyl CoA acetoacetate CoA transferase (rxn00290_c0), EC 2.8.3.5
   Succinyl-CoA + Acetoacetate ⇌ Succinate + Acetoacetyl-CoA  (cytosol_0)
   Genes: fig|287.6627.peg.3239 or fig|287.6627.peg.3240

3. S 3 hydroxy 3 methylglutaryl CoA acetoacetate lyase acetyl CoA forming (rxn00991_c0), EC 4.1.3.4
   HMG-CoA ⇌ Acetyl-CoA + Acetoacetate  (cytosol_0)
   Genes: fig|287.6627.peg.3228